A KEGG organism pathway
Organism: Sphingorhabdus sp. SMR4y (Prokaryotes > Bacteria > Alphaproteobacteria > Sphingorhabdus)
Derived from the reference map by orthology, which does not show that the pathway is active here.

Interactions and regulation (reference wiring, genes placed by orthology)
Key: -> activation, -| inhibition, => induced expression, =| repressed expression, --- binding, -+- dissociation, ..> indirect effect, -/- lost interaction, ... state change.
Orthophosphate is linked to the complex of glnQ + pstA + pstC1 + pstS (relation type not given)
Nitrate/Nitrite/Cyanate is linked to the complex of glnQ + cmpB + nrtA (relation type not given)
Lipoprotein is linked to the complex of glnQ + lolE (relation type not given)
Lipopolysaccharide is linked to the complex of glnQ + lptG + SPHFLASMR4Y_01872 [lptF] (relation type not given)
Heme is linked to the complex of ccmA + ccmB + ccmC (relation type not given)
Betaine/Choline/L-Proline is linked to the complex of glnQ + opuBB (relation type not given)
Oligopeptide is linked to the complex of glnQ + oppC + oppB + oppA (relation type not given)
Phospholipid is linked to the complex of glnQ + mlaE + SPHFLASMR4Y_01587 [mlaD] (relation type not given)

Genes
nrtA (SPHFLASMR4Y_02540): nitrate transport protein NrtA [K15576]
cmpB (SPHFLASMR4Y_02541): bicarbonate transport system permease protein CmpB [K15577]
glnQ (SPHFLASMR4Y_02542): glutamine ABC transporter ATP-binding protein [K15578; EC 7.3.2.4]
opuBB (SPHFLASMR4Y_01628): choline transport system permease protein OpuBB [K05845, K05846]
glnQ (SPHFLASMR4Y_01629): arginine ABC transporter ATP-binding protein [K05847; EC 7.6.2.9]
SPHFLASMR4Y_01587: MlaD protein [K02067]
mlaE (SPHFLASMR4Y_01589): putative phospholipid ABC transporter permease protein MlaE [K02066]
glnQ (SPHFLASMR4Y_01588): glutamine ABC transporter ATP-binding protein [K02065]
pstS (SPHFLASMR4Y_00545): phosphate-binding protein PstS [K02040]
pstS (SPHFLASMR4Y_00715): phosphate-binding protein PstS [K02040]
pstC1 (SPHFLASMR4Y_00714): phosphate transport system permease protein PstC 1 [K02037]
pstA (SPHFLASMR4Y_00713): phosphate transport system permease protein PstA [K02038]
glnQ (SPHFLASMR4Y_00712): glutamine ABC transporter ATP-binding protein [K02036; EC 7.3.2.1]
oppA (SPHFLASMR4Y_03249): periplasmic oligopeptide-binding protein [K15580]
oppB (SPHFLASMR4Y_01845): oligopeptide transport system permease protein OppB [K15581]
oppC (SPHFLASMR4Y_01844): oligopeptide transport system permease protein OppC [K15582]
glnQ (SPHFLASMR4Y_01843): glutamine ABC transporter ATP-binding protein [K10823, K15583]
lolE (SPHFLASMR4Y_01074): lipoprotein-releasing system transmembrane protein LolE [K09808]
glnQ (SPHFLASMR4Y_01073): glutamine ABC transporter ATP-binding protein [K09810; EC 7.6.2.-]
ccmC (SPHFLASMR4Y_01273): heme exporter protein C [K02195]
ccmB (SPHFLASMR4Y_01633): heme exporter protein B [K02194]
ccmA (SPHFLASMR4Y_01632): cytochrome c biogenesis ATP-binding export protein CcmA [K02193; EC 7.6.2.5]
SPHFLASMR4Y_01872: putative permease YjgP/YjgQ family protein [K07091]
lptG (SPHFLASMR4Y_01873): lipopolysaccharide export system permease protein LptG [K11720]
glnQ (SPHFLASMR4Y_00296): glutamine ABC transporter ATP-binding protein [K06861; EC 7.5.2.5]
glnQ (SPHFLASMR4Y_02232): glutamine ABC transporter ATP-binding protein [K06861; EC 7.5.2.5]
SPHFLASMR4Y_02389: cell division ABC transporter subunit FtsX [K09811]
glnQ (SPHFLASMR4Y_02388): glutamine ABC transporter ATP-binding protein [K09812]
glnQ (SPHFLASMR4Y_03392): glutamine ABC transporter ATP-binding protein [K24821]
glnQ (SPHFLASMR4Y_01664): glutamine ABC transporter ATP-binding protein [K12541]

The pathway described above: ABC transporters - Sphingorhabdus sp. SMR4y
KEGG pathway sfla02010
Class: Environmental Information Processing > Membrane transport
